SRR9206510.asm1 (Gibbons-Lab/2021_microbiome_course_data): Pyrimidine catabolism
Organism: an organism or community that the file does not name
3 reactions and 3 genes.
The model file names no subsystems; reactions are grouped by the subsystem or pathway that their identifiers have in BiGG, VMH, KEGG or MetaCyc, so a group may be only a fragment of its pathway.

reaction | equation | compartment | EC | gene rule | PMID
DHPM2: Dihydropyrimidinase (dihydrothymine) | 5,6-Dihydrothymine + H2O → 3-Ureidoisobutyrate + H+ | cytosol | 3.5.2.2 | k141_148_4 | -
DURAD: Dihydrouracil dehydrogenase (NADP) | 5,6-dihydrouracil + NADP+ ⇌ H+ + NADPH + Uracil | cytosol | 1.3.1.2 | k141_11_28 or (k141_11_28 and k141_155_83) | -
DURAD2: Dihydrothymin dehydrogenase (NADP) | 5,6-Dihydrothymine + NADP+ ⇌ H+ + NADPH + Thymine | cytosol | 1.3.1.2 | k141_11_28 or (k141_11_28 and k141_155_83) | -

Genes: k141_148_4, k141_11_28, k141_155_83